Terpenoid backbone biosynthesis in Staphylococcus aureus M0687
Subsystem of AGORA2 Staphylococcus aureus M0687, a genome-scale metabolic model of Staphylococcus aureus M0687, version 2.01. It holds 8 reactions and 5 genes.

1. 1-deoxy-D-xylulose 5-phosphate synthase (DXPS), EC 4.1.3.37
   Glyceraldehyde 3-phosphate + H+ + Pyruvate → CO2 + 1-deoxy-D-xylulose 5-phosphate  (cytosol)
   MetaNetX MNXR55306

2. geranylgeranyltranstransferase (GGTT), EC 2.5.1.81
   2-trans,6-trans,10-trans-geranylgeranyl diphosphate(3-) + Isopentenyl diphosphate → all-trans-Pentaprenyl diphosphate + Diphosphate  (cytosol)
   Genes: U37_RS10070 or U37_RS10080
   MetaNetX MNXR71442

3. trans-pentaprenyltranstransferase (PPTT), EC 2.5.1.90
   Isopentenyl diphosphate + all-trans-Pentaprenyl diphosphate → all-trans-Hexaprenyl diphosphate + Diphosphate  (cytosol)
   Genes: U37_RS10070 or U37_RS10080
   MetaNetX MNXR74519

4. trans-hexaprenyltranstransferase (HEXTT), EC 2.5.1.30
   all-trans-Hexaprenyl diphosphate + Isopentenyl diphosphate → all-trans-Heptaprenyl diphosphate + Diphosphate  (cytosol)
   Genes: U37_RS10080 and U37_RS10070
   MetaNetX MNXR69238

5. all-trans-Heptaprenyltransferase (HETT), EC 2.5.1.90
   all-trans-Heptaprenyl diphosphate + Isopentenyl diphosphate → all-trans-Octaprenyl diphosphate + Diphosphate  (cytosol)
   MetaNetX MNXR74518

6. 2-C-methyl-D-erythritol 4-phosphate cytidylyltransferase (MEPCT), EC 2.7.7.60
   2-C-methyl-D-erythritol 4-phosphate + CTP + H+ → 4-(cytidine 5-diphospho)-2-C-methyl-D-erythritol + Diphosphate  (cytosol)
   Genes: U37_RS17700 or U37_RS17680
   MetaNetX MNXR69431

7. 4-(cytidine 5-diphospho)-2-C-methyl-D-erythritol kinase (CDPMEK), EC 2.7.1.148
   4-(cytidine 5-diphospho)-2-C-methyl-D-erythritol + ATP → 2-phospho-4-(cytidine 5-diphospho)-2-C-methyl-D-erythritol + ADP + H+  (cytosol)
   Genes: U37_RS05105
   MetaNetX MNXR1102

8. prenyl transferase (PREN), EC 2.5.1.30
   Farnesyl diphosphate + 4 Isopentenyl diphosphate → all-trans-Heptaprenyl diphosphate + 4 Diphosphate  (cytosol)

Genes: U37_RS05105, U37_RS10070, U37_RS10080, U37_RS17700, U37_RS17680